bin92.mdl (vicru93/Community-scale-metabolic-modelling-in-AD): Transport, Mitochondrial
Organism: an organism or community that the file does not name
3 reactions and 2 genes.
The model file names no subsystems; reactions are grouped by the subsystem or pathway that their identifiers have in BiGG, VMH, KEGG or MetaCyc, so a group may be only a fragment of its pathway.

reaction | equation | compartment | EC | gene rule | PMID
rxn08475_c0: iron (II) transport via diffusion (extracellular to periplasm) | Fe2+ [cytosol] ⇌ Fe2+ [extracellular space] | several | - | bin92.fa_assembly.RAST.CDS.763 and bin92.fa_assembly.RAST.CDS.763_mRNA | -
rxn05469_c0: pyruvate reversible transport via proton symport | Pyruvate [extracellular space] + H+ [extracellular space] ⇌ Pyruvate [cytosol] + H+ [cytosol] | several | - | - | -
rxn10832_c0: CoA transporter | CoA [extracellular space] → CoA [cytosol] | several | - | - | -

Genes: bin92.fa_assembly.RAST.CDS.763, bin92.fa_assembly.RAST.CDS.763_mRNA